Organism: Homo sapiens
Category: Metabolite Pathway / Metabolic

## Summary
A triglyceride (TG, triacylglycerol, TAG, or triacylglyceride) is an ester derived from glycerol and three fatty acids. Triglycerides are the main constituents of body fat in humans and other animals, as well as vegetable fat. They are also present in the blood to enable the bidirectional transference of adipose fat and blood glucose from the liver, and are a major component of human skin oils. (Wikipedia) De novo biosynthesis of triglycerides is also known as the phosphatidic acid pathway, and it is mainly associated with the liver and adipose tissue. All membrane-localized enzymes are coloured dark green in the image. First, dihydroxyacetone phosphate (or glycerone phosphate) from glycolysis is used by the cytosolic enzyme glycerol-3-phosphate dehydrogenase [NAD(+)] to synthesize sn-glycerol 3-phosphate. Second, the mitochondrial outer membrane enzyme glycerol-3-phosphate acyltransferase esterifies an acyl-group to the sn-1 position of sn-glycerol 3-phosphate to form 1-acyl-sn-glycerol 3-phosphate (lysophosphatidic acid or LPA). The next three steps are localized to the endoplasmic reticulum membrane. The enzyme 1-acyl-sn-glycerol-3-phosphate acyltransferase converts LPA into phosphatidic acid (1,2-diacyl-sn-glycerol 3-phosphate) by esterifying an acyl-group to the sn-2 position of the glycerol backbone. Next, magnesium-dependent phosphatidate phosphatase catalyzes the conversion of phosphatidic acid into diacylglycerol. Last, the enzyme diacylglycerol O-acyltransferase synthesizes triacylglycerol from diacylglycerol and a fatty acyl-CoA.

## Proteins
Glycerol-3-phosphate acyltransferase 1, mitochondrial (GPAM, Q9HCL2); Glycerol-3-phosphate dehydrogenase [NAD(+)], cytoplasmic (GPD1, P21695); 1-acyl-sn-glycerol-3-phosphate acyltransferase alpha (AGPAT1, Q99943); Diacylglycerol O-acyltransferase 1 (DGAT1, O75907); Phosphatidate phosphatase LPIN1 (LPIN1, Q14693)

## Metabolites
Coenzyme A; DG(8:0/i-21:0/0:0); Dihydroxyacetone phosphate; Glycerol 3-phosphate; Hydrogen Ion; Isoheneicosanoyl-CoA; Isotetracosanoyl-CoA; LPA(8:0/0:0); NAD; NADH; Octanoyl-CoA; PA(8:0/i-21:0); Phosphate; TG(8:0/i-21:0/i-24:0); Water

## Steps
1. NADH + Dihydroxyacetone phosphate + Hydrogen Ion => NAD + Glycerol 3-phosphate; catalyst: Glycerol-3-phosphate dehydrogenase [NAD(+)], cytoplasmic (GPD1)
2. Octanoyl-CoA + Glycerol 3-phosphate => Coenzyme A + LPA(8:0/0:0); catalyst: Glycerol-3-phosphate acyltransferase 1, mitochondrial (GPAM)
3. LPA(8:0/0:0) + Isoheneicosanoyl-CoA => Coenzyme A + PA(8:0/i-21:0); catalyst: 1-acyl-sn-glycerol-3-phosphate acyltransferase alpha (AGPAT1)
4. Water + PA(8:0/i-21:0) => DG(8:0/i-21:0/0:0) + Phosphate; catalyst: Phosphatidate phosphatase LPIN1 (LPIN1)
5. Isotetracosanoyl-CoA + DG(8:0/i-21:0/0:0) => Coenzyme A + TG(8:0/i-21:0/i-24:0); catalyst: Diacylglycerol O-acyltransferase 1 (DGAT1)

## Linked pathways
Glycolysis via Dihydroxyacetone phosphate

## References
PMID 18238778, PMID 21873652, PMID 16214399, PMID 8944226, PMID 24549054, PMID 7772607, PMID 14702039, PMID 17974005

Pathway: De Novo Triacylglycerol Biosynthesis TG(8:0/i-21:0/i-24:0) (SMP0037806, PW038709)